A KEGG organism pathway
Organism: Bartonella sp. WD16.2 (Prokaryotes > Bacteria > Alphaproteobacteria > Bartonella)
Projected from a reference pathway through KEGG orthologs, so not all of it need apply to this organism.

Reaction sequence 1
Step 1: Pyruvate + Thiamin diphosphate => 2-(alpha-Hydroxyethyl)thiamine diphosphate. Pyruvate + Thiamin diphosphate <=> 2-(alpha-Hydroxyethyl)thiamine diphosphate + CO2 (R00014, EC 1.2.4.1). Catalysed by pyruvate dehydrogenase E1 component subunit alpha: BWD162_003830; pyruvate dehydrogenase E1 component subunit beta: BWD162_003840.
Step 2: 2-(alpha-Hydroxyethyl)thiamine diphosphate + Enzyme N6-(lipoyl)lysine <=> [Dihydrolipoyllysine-residue acetyltransferase] S-acetyldihydrolipoyllysine + Thiamin diphosphate (R03270, EC 1.2.4.1). Catalysed by pyruvate dehydrogenase E1 component subunit alpha: BWD162_003830; pyruvate dehydrogenase E1 component subunit beta: BWD162_003840.
Step 3: [Dihydrolipoyllysine-residue acetyltransferase] S-acetyldihydrolipoyllysine => Acetyl-CoA + Enzyme N6-(dihydrolipoyl)lysine. Acetyl-CoA + Enzyme N6-(dihydrolipoyl)lysine <=> CoA + [Dihydrolipoyllysine-residue acetyltransferase] S-acetyldihydrolipoyllysine (R02569, EC 2.3.1.12). Catalysed by pyruvate dehydrogenase E2 component (dihydrolipoyllysine-residue acetyltransferase): BWD162_003850.
- Alternative to steps 1-3: Pyruvate => Acetyl-CoA. Pyruvate + CoA + NAD+ <=> Acetyl-CoA + CO2 + NADH + H+ (R00209, EC 1.2.1.104). Catalysed by pyruvate dehydrogenase E1 component subunit alpha: BWD162_003830; pyruvate dehydrogenase E1 component subunit beta: BWD162_003840; dihydrolipoyl dehydrogenase: BWD162_014550, BWD162_003870; pyruvate dehydrogenase E2 component (dihydrolipoyllysine-residue acetyltransferase): BWD162_003850.
Step 4: Enzyme N6-(dihydrolipoyl)lysine <=> Enzyme N6-(lipoyl)lysine. Enzyme N6-(dihydrolipoyl)lysine + NAD+ <=> Enzyme N6-(lipoyl)lysine + NADH + H+ (R07618, EC 1.8.1.4). Catalysed by dihydrolipoyl dehydrogenase: BWD162_014550, BWD162_003870.

Reaction sequence 2
Step 1: Octanoyl-[acp] => [Lipoyl-carrier protein E2]-N6-octanoyl-L-lysine. Octanoyl-[acp] + Lipoyl-carrier protein E2 <=> [Lipoyl-carrier protein E2]-N6-octanoyl-L-lysine + Acyl-carrier protein (R12427, EC 2.3.1.181). Catalysed by lipoyl(octanoyl) transferase: BWD162_006220.
Step 2: [Lipoyl-carrier protein E2]-N6-octanoyl-L-lysine => Enzyme N6-(dihydrolipoyl)lysine. [Lipoyl-carrier protein E2]-N6-octanoyl-L-lysine + [Fe-S] cluster scaffold protein carrying a [4Fe-4S]2+ cluster + 2 S-Adenosyl-L-methionine + 2 Reduced [2Fe-2S] ferredoxin + 8 H+ <=> Enzyme N6-(dihydrolipoyl)lysine + [Fe-S] cluster scaffold protein + 2 Hydrogen sulfide + 4 Fe2+ + 2 L-Methionine + 2 5'-Deoxyadenosine + 2 Oxidized [2Fe-2S] ferredoxin (R12423, EC 2.8.1.8). Catalysed by lipoyl synthase: BWD162_003880.
Step 3: From the substrate of step 1: Octanoyl-[acp] => [Glycine cleavage system H]-N6-octanoyl-L-lysine. Octanoyl-[acp] + Glycine cleavage system H <=> [Glycine cleavage system H]-N6-octanoyl-L-lysine + Acyl-carrier protein (R12428, EC 2.3.1.181). Catalysed by lipoyl(octanoyl) transferase: BWD162_006220.
Step 4: [Glycine cleavage system H]-N6-octanoyl-L-lysine => Dihydrolipoylprotein. [Glycine cleavage system H]-N6-octanoyl-L-lysine + [Fe-S] cluster scaffold protein carrying a [4Fe-4S]2+ cluster + 2 S-Adenosyl-L-methionine + 2 Reduced [2Fe-2S] ferredoxin + 8 H+ <=> Dihydrolipoylprotein + [Fe-S] cluster scaffold protein + 2 Hydrogen sulfide + 4 Fe2+ + 2 L-Methionine + 2 5'-Deoxyadenosine + 2 Oxidized [2Fe-2S] ferredoxin (R12424, EC 2.8.1.8). Catalysed by lipoyl synthase: BWD162_003880.

Reaction sequence 3
Step 1: Glycine + Lipoylprotein <=> [Protein]-S8-aminomethyldihydrolipoyllysine + CO2 (R03425, EC 1.4.4.2). Catalysed by glycine cleavage system P protein (glycine dehydrogenase): BWD162_010380.
Step 2: [Protein]-S8-aminomethyldihydrolipoyllysine + Tetrahydrofolate <=> Dihydrolipoylprotein + 5,10-Methylenetetrahydrofolate + Ammonia (R04125, EC 2.1.2.10). Catalysed by glycine cleavage system T protein (aminomethyltransferase): BWD162_010400.
Step 3: Dihydrolipoylprotein <=> Lipoylprotein. Dihydrolipoylprotein + NAD+ <=> Lipoylprotein + NADH + H+ (R03815, EC 1.8.1.4). Catalysed by dihydrolipoyl dehydrogenase: BWD162_014550, BWD162_003870.
Step 4: From the substrate of step 2: Glycine + Tetrahydrofolate => Ammonia + 5,10-Methylenetetrahydrofolate. Glycine + Tetrahydrofolate + NAD+ <=> 5,10-Methylenetetrahydrofolate + Ammonia + CO2 + NADH + H+ (R01221, EC 1.4.1.27). Catalysed by glycine cleavage system P protein (glycine dehydrogenase): BWD162_010380; dihydrolipoyl dehydrogenase: BWD162_014550, BWD162_003870; glycine cleavage system T protein (aminomethyltransferase): BWD162_010400; glycine cleavage system H protein: BWD162_010390.

Further reactions
- 2-Oxoglutarate + Thiamin diphosphate => 3-Carboxy-1-hydroxypropyl-ThPP. 2-Oxoglutarate + Thiamin diphosphate <=> 3-Carboxy-1-hydroxypropyl-ThPP + CO2 (R00621, EC 1.2.4.2). Catalysed by 2-oxoglutarate dehydrogenase E1 component: BWD162_014570.
- 3-Carboxy-1-hydroxypropyl-ThPP + Enzyme N6-(lipoyl)lysine <=> [Dihydrolipoyllysine-residue succinyltransferase] S-succinyldihydrolipoyllysine + Thiamin diphosphate (R03316, EC 1.2.4.2). Catalysed by 2-oxoglutarate dehydrogenase E1 component: BWD162_014570.
- [Dihydrolipoyllysine-residue succinyltransferase] S-glutaryldihydrolipoyllysine => Enzyme N6-(dihydrolipoyl)lysine + Glutaryl-CoA. Glutaryl-CoA + Enzyme N6-(dihydrolipoyl)lysine <=> CoA + [Dihydrolipoyllysine-residue succinyltransferase] S-glutaryldihydrolipoyllysine (R02571, EC 2.3.1.61). Catalysed by 2-oxoglutarate dehydrogenase E2 component (dihydrolipoamide succinyltransferase): BWD162_014560.
- [Dihydrolipoyllysine-residue succinyltransferase] S-succinyldihydrolipoyllysine => Succinyl-CoA + Enzyme N6-(dihydrolipoyl)lysine. Succinyl-CoA + Enzyme N6-(dihydrolipoyl)lysine <=> CoA + [Dihydrolipoyllysine-residue succinyltransferase] S-succinyldihydrolipoyllysine (R02570, EC 2.3.1.61). Catalysed by 2-oxoglutarate dehydrogenase E2 component (dihydrolipoamide succinyltransferase): BWD162_014560.

This pathway is Lipoic acid metabolism - Bartonella sp. WD16.2.
KEGG pathway barw00785
Class: Metabolism > Metabolism of cofactors and vitamins

Modules complete in this genome
- Glycine cleavage system (M00621)
- Pyruvate oxidation, pyruvate => acetyl-CoA (M00307)
- Lipoic acid biosynthesis, plants and bacteria, octanoyl-ACP => dihydrolipoyl-E2/H (M00881)
